# Cardiolipin Biosynthesis CL(13:0/i-21:0/25:0/25:0) (SMP0198722)

Organism: Homo sapiens
Category: Metabolic

## Summary
Cardiolipin (CL) is an important component of the inner mitochondrial membrane where it constitutes about 20% of the total lipid composition. It is essential for the optimal function of numerous enzymes that are involved in mitochondrial energy metabolism (Wikipedia). Cardiolipin biosynthesis occurs mainly in the mitochondria, but there also exists an alternative synthesis route for CDP-diacylglycerol that takes place in the endoplasmic reticulum. This second route may supplement this pathway. All membrane-localized enzymes are coloured dark green in the image. First, dihydroxyacetone phosphate (or glycerone phosphate) from glycolysis is used by the cytosolic enzyme glycerol-3-phosphate dehydrogenase [NAD(+)] to synthesize sn-glycerol 3-phosphate. Second, the mitochondrial outer membrane enzyme glycerol-3-phosphate acyltransferase esterifies an acyl-group to the sn-1 position of sn-glycerol 3-phosphate to form 1-acyl-sn-glycerol 3-phosphate (lysophosphatidic acid or LPA). Third, the enzyme 1-acyl-sn-glycerol-3-phosphate acyltransferase converts LPA into phosphatidic acid (PA or 1,2-diacyl-sn-glycerol 3-phosphate) by esterifying an acyl-group to the sn-2 position of the glycerol backbone. PA is then transferred to the inner mitochondrial membrane to continue cardiolipin synthesis. Fourth, magnesium-dependent phosphatidate cytidylyltransferase catalyzes the conversion of PA into CDP-diacylglycerol. Fifth, CDP-diacylglycerol--glycerol-3-phosphate 3-phosphatidyltransferase synthesizes phosphatidylglycerophosphate (PGP). Sixth, phosphatidylglycerophosphatase and protein-tyrosine phosphatase dephosphorylates PGP to form phosphatidylglycerol (PG). Last, cardiolipin synthase catalyzes the synthesis of cardiolipin by transferring a phosphatidyl group from a second CDP-diacylglycerol to PG. It requires a divalent metal cation cofactor.

## Proteins
Glycerol-3-phosphate dehydrogenase [NAD(+)], cytoplasmic (GPD1, P21695); 1-Acyl-sn-glycerol-3-phosphate acyltransferase epsilon (AGPAT5, Q9NUQ2); Phosphatidate cytidylyltransferase 2 (CDS2, O95674); CDP-diacylglycerol--glycerol-3-phosphate 3-phosphatidyltransferase, mitochondrial (PGS1, Q32NB8); Phosphatidylglycerophosphatase and protein-tyrosine phosphatase 1 (PTPMT1, Q8WUK0); Cardiolipin synthase (CRLS1, Q9UJA2); Glycerol-3-phosphate acyltransferase

## Genes in the diagram
GPAM

## Metabolites
CDP-DG(25:0/25:0); Coenzyme A; Cytidine monophosphate; Cytidine triphosphate; Dihydroxyacetone phosphate; Glycerol 3-phosphate; Hydrogen Ion; Isoheneicosanoyl-CoA; NAD; NADH; PG(16:0/16:0); Phosphate; Pyrophosphate; Tridecanoyl-CoA; Water

## Reactions among these elements
1. Dihydroxyacetone phosphate + NADH => Glycerol 3-phosphate + NAD; enzyme: Glycerol-3-phosphate dehydrogenase [NAD(+)], cytoplasmic (GPD1)

## References
PMID 16678169, PMID 21173190, PMID 22409430, PMID 18238778, PMID 16460752, PMID 24549054, PMID 7772607, PMID 14702039, PMID 17974005